Lysine biosynthesis in Bifidobacterium dentium JCM 1195 DSM 20436
Subsystem of EMBL GEMs Bifidobacterium dentium JCM 1195 DSM 20436, a genome-scale metabolic model of Bifidobacterium dentium JCM 1195 DSM 20436. It holds 3 reactions and 2 genes.
The model file names no subsystems; reactions are grouped by the subsystem or pathway that their identifiers have in BiGG, VMH, KEGG or MetaCyc, so a group may be only a fragment of its pathway.

reaction | equation | compartment | EC | gene rule | PMID
THPAT: L-2,3,4,5-tetrahydrodipicolinate N2-acetyltransferase | Acetyl-CoA + H2O + 2,3,4,5-Tetrahydrodipicolinate → Coenzyme A + N-Acetyl-L-2-amino-6-oxopimelate | cytosol | 2.3.1.89 | BBDE_RS08775 [WP_012902470_1] | -
ADAPAT: E N-acetyl-L,L-diaminopimelate aminotransferase | L-Glutamate + N-Acetyl-L-2-amino-6-oxopimelate ⇌ 2-Oxoglutarate + N6-Acetyl-LL-2,6-diaminoheptanedioate | cytosol | 2.6.1.- | BBDE_RS05170 [WP_003843914_1] | -
DAPDA: N-acetyl-L,L-diaminopimelate deacetylase | H2O + N6-Acetyl-LL-2,6-diaminoheptanedioate ⇌ LL-2,6-Diaminoheptanedioate + Acetate | cytosol | 3.5.1.47 | - | -

Genes: BBDE_RS05170, BBDE_RS08775